The Consensus Genome-Scale Metabolic Model of Yeast (hongzhonglu/digital_cell_course): Phosphatidylinositol signaling system
Organism: Saccharomyces cerevisiae S288C
4 reactions and 1 gene.

- 4-diphospho-1D-myo-inositol pentakisphosphate + ATP + H+ → 4,5-bis(diphospho)-1D-myo-inositol tetrakisphosphate + ADP in the cytoplasm. 4PP-IP5 pyrophosphorylation to 4,5-PP2-IP4 (EC 2.7.4.21), encoded by KCS1. PMID 17412958. model.S(601,57) curated (PR #222) | model.S(610,57) curated (PR #222)
- ATP + myo-inositol hexakisphosphate → 5-diphospho-1D-myo-inositol pentakisphosphate + ADP in the cytoplasm. 5-diphosphoinositol-1,2,3,4,6-pentakisphosphate synthase (EC 2.7.4.21), encoded by KCS1. PMID 11956213. model.S(601,66) curated (PR #222)
- 6-diphospho-1D-myo-inositol pentakisphosphate + ATP + H+ → 5,6-bis(diphospho)-1D-myo-inositol tetrakisphosphate + ADP in the cytoplasm. 6PP-IP5 pyrophosphorylation to 5,6-PP2-IP4 (EC 2.7.4.21), encoded by KCS1. PMID 17412958. alternative MetaNetX ID MNXR112453 (PR #220) | alternative KEGG ID R08964 (PR #220) | model.S(601,76) curated (PR #222) | model.S(610,76) curated (PR #222)
- ATP + 2 H+ + myo-inositol 1,3,4,5,6-pentakisphosphate + 2 phosphate → 5,6-bis(diphospho)-1D-myo-inositol tetrakisphosphate + ADP + 2 H2O in the cytoplasm. diphosphoinositol-1,3,4,6-tetrakisphosphate synthase (EC 2.7.4.21), encoded by KCS1. PMID 11956213. model.S(601,315) curated (PR #222)